# Pyruvate metabolism - Yersinia pseudotuberculosis MD67
KEGG pathway ypu00620
Organism: Yersinia pseudotuberculosis MD67 (Prokaryotes > Bacteria > Enterobacteria > Yersinia)
Projected from a reference pathway through KEGG orthologs, so not all of it need apply to this organism.
Class: Metabolism > Carbohydrate metabolism

[Pyruvate oxidation, pyruvate => acetyl-CoA (module M00307, complete in this genome)]
1) Pyruvate + Thiamin diphosphate => 2-(alpha-Hydroxyethyl)thiamine diphosphate. Pyruvate + Thiamin diphosphate <=> 2-(alpha-Hydroxyethyl)thiamine diphosphate + CO2 (R00014, EC 1.2.4.1). Catalysed by pyruvate dehydrogenase E1 component: aceE (BZ21_4097).
2) 2-(alpha-Hydroxyethyl)thiamine diphosphate + Enzyme N6-(lipoyl)lysine <=> [Dihydrolipoyllysine-residue acetyltransferase] S-acetyldihydrolipoyllysine + Thiamin diphosphate (R03270, EC 1.2.4.1). Catalysed by pyruvate dehydrogenase E1 component: aceE.
3) [Dihydrolipoyllysine-residue acetyltransferase] S-acetyldihydrolipoyllysine <=> Acetyl-CoA + Enzyme N6-(dihydrolipoyl)lysine. Acetyl-CoA + Enzyme N6-(dihydrolipoyl)lysine <=> CoA + [Dihydrolipoyllysine-residue acetyltransferase] S-acetyldihydrolipoyllysine (R02569, EC 2.3.1.12). Catalysed by pyruvate dehydrogenase E2 component (dihydrolipoyllysine-residue acetyltransferase): aceF (BZ21_4098).
  Alternative to steps 1-3: Pyruvate => Acetyl-CoA. Pyruvate + CoA + NAD+ <=> Acetyl-CoA + CO2 + NADH + H+ (R00209, EC 1.2.1.104). Catalysed by pyruvate dehydrogenase E1 component: aceE; dihydrolipoyl dehydrogenase: BZ21_3460, lpdA (BZ21_4099); pyruvate dehydrogenase E2 component (dihydrolipoyllysine-residue acetyltransferase): aceF. Alternatively: 2 Reduced ferredoxin + Acetyl-CoA + CO2 + 2 H+ <=> 2 Oxidized ferredoxin + Pyruvate + CoA (R01196, EC 1.2.7.1). Catalysed by pyruvate-ferredoxin/flavodoxin oxidoreductase: nifJ (BZ21_1533). Alternatively: Pyruvate + CoA + Oxidized flavodoxin <=> Acetyl-CoA + CO2 + Reduced flavodoxin (R10866, EC 1.2.8.1). Catalysed by pyruvate-ferredoxin/flavodoxin oxidoreductase: nifJ.
4) Enzyme N6-(dihydrolipoyl)lysine <=> Enzyme N6-(lipoyl)lysine. Enzyme N6-(dihydrolipoyl)lysine + NAD+ <=> Enzyme N6-(lipoyl)lysine + NADH + H+ (R07618, EC 1.8.1.4). Catalysed by dihydrolipoyl dehydrogenase: BZ21_3460, lpdA.

[Phosphate acetyltransferase-acetate kinase pathway, acetyl-CoA => acetate (module M00579, complete in this genome)]
1) Acetyl-CoA <=> Acetyl phosphate. Acetyl-CoA + Orthophosphate <=> CoA + Acetyl phosphate (R00230, EC 2.3.1.8). Catalysed by phosphate acetyltransferase: pta (BZ21_1893).
2) Acetyl phosphate <=> Acetate. ATP + Acetate <=> ADP + Acetyl phosphate (R00315, EC 2.7.2.1). Catalysed by acetate kinase: ackA (BZ21_1892).

[CAM (Crassulacean acid metabolism), dark (module M00168, complete in this genome)]
1) Phosphoenolpyruvate + CO2 => Oxaloacetate. Orthophosphate + Oxaloacetate <=> H2O + Phosphoenolpyruvate + CO2 (R00345, EC 4.1.1.31). Catalysed by phosphoenolpyruvate carboxylase: BZ21_3450.
2) Oxaloacetate <=> (S)-Malate. (S)-Malate + NAD+ <=> Oxaloacetate + NADH + H+ (R00342, EC 1.1.1.37). Catalysed by malate dehydrogenase: mdh (BZ21_3834).

[Further reactions]
  (S)-Malate <=> Pyruvate + CO2. (S)-Malate + NADP+ <=> Pyruvate + CO2 + NADPH + H+ (R00216, EC 1.1.1.40). Catalysed by malate dehydrogenase (oxaloacetate-decarboxylating)(NADP+): BZ21_2061.
  Pyruvate <=> Phosphoenolpyruvate. ATP + Pyruvate + H2O <=> AMP + Phosphoenolpyruvate + Orthophosphate (R00199, EC 2.7.9.2). Catalysed by pyruvate, water dikinase: ppsA (BZ21_1606).
  Phosphoenolpyruvate => Pyruvate. ATP + Pyruvate <=> ADP + Phosphoenolpyruvate (R00200, EC 2.7.1.40). Catalysed by pyruvate kinase: pyk (BZ21_1326), pyk (BZ21_1594).
  Acetyl phosphate => Acetate. Acetyl phosphate + H2O <=> Acetate + Orthophosphate (R00317, EC 3.6.1.7). Catalysed by acylphosphatase: yccX (BZ21_798).
  Acetyl-CoA + Formate <=> Pyruvate. Acetyl-CoA + Formate <=> CoA + Pyruvate (R00212, EC 2.3.1.54). Catalysed by formate C-acetyltransferase: pflB (BZ21_685).
  Acetate <=> Acetyl adenylate. ATP + Acetate <=> Diphosphate + Acetyl adenylate (R00316, EC 6.2.1.1). Catalysed by acetyl-CoA synthetase: acs (BZ21_3680).
  Acetyl adenylate <=> Acetyl-CoA. Acetyl adenylate + CoA <=> AMP + Acetyl-CoA (R00236, EC 6.2.1.1). Catalysed by acetyl-CoA synthetase: acs.
  Acetyl-CoA => (S)-Malate. (S)-Malate + CoA <=> Acetyl-CoA + H2O + Glyoxylate (R00472, EC 2.3.3.9). Catalysed by malate synthase: aceB (BZ21_2979).
  (S)-Malate <=> Pyruvate. (S)-Malate + NAD+ <=> Pyruvate + CO2 + NADH + H+ (R00214, EC 1.1.1.38). Catalysed by malate dehydrogenase (oxaloacetate-decarboxylating): BZ21_864.
  Pyruvate => Acetate. Pyruvate + Ubiquinone + H2O <=> Acetate + Ubiquinol + CO2 (R03145, EC 1.2.5.1). Catalysed by pyruvate dehydrogenase (quinone): BZ21_660.
  Acetyl-CoA => Malonyl-CoA. ATP + Acetyl-CoA + HCO3- <=> ADP + Orthophosphate + Malonyl-CoA (R00742, EC 6.4.1.2). Catalysed by acetyl-CoA carboxylase, biotin carboxylase subunit: accC (BZ21_2899); acetyl-CoA carboxylase carboxyl transferase subunit alpha: accA (BZ21_2300); acetyl-CoA carboxylase carboxyl transferase subunit beta: accD (BZ21_1912); acetyl-CoA carboxylase biotin carboxyl carrier protein: accB (BZ21_2898).
  Acetyl-CoA => alpha-Isopropylmalate. alpha-Isopropylmalate + CoA <=> Acetyl-CoA + 3-Methyl-2-oxobutanoic acid + H2O (R01213, EC 2.3.3.13). Catalysed by 2-isopropylmalate synthase: leuA (BZ21_4055).
  Pyruvate <=> (R)-Lactate. (R)-Lactate + Quinone <=> Pyruvate + Hydroquinone (R11591, EC 1.1.5.12). Catalysed by D-lactate dehydrogenase (quinone): BZ21_487.
  (R)-Lactate <=> Pyruvate. (R)-Lactate + NAD+ <=> Pyruvate + NADH + H+ (R00704, EC 1.1.1.28). Catalysed by D-lactate dehydrogenase (quinone): BZ21_487; D-lactate dehydrogenase: ldhA (BZ21_1528).
  Oxaloacetate <=> Phosphoenolpyruvate. ATP + Oxaloacetate <=> ADP + Phosphoenolpyruvate + CO2 (R00341, EC 4.1.1.49). Catalysed by phosphoenolpyruvate carboxykinase (ATP): pckA (BZ21_3096).
  Phosphoenolpyruvate => Pyruvate. Nucleoside triphosphate + Pyruvate <=> NDP + Phosphoenolpyruvate (R02320, EC 2.7.1.40). Catalysed by pyruvate kinase: pyk.
  (S)-Malate <=> Fumarate. (S)-Malate <=> Fumarate + H2O (R01082, EC 4.2.1.2). Catalysed by fumarate hydratase, class I: fumA (BZ21_4179); fumarate hydratase, class II: fumC (BZ21_1468).
  Fumarate => Succinate. Quinone + Succinate <=> Hydroquinone + Fumarate (R02164, EC 1.3.5.1). Catalysed by succinate dehydrogenase flavoprotein subunit: frdA (BZ21_3783); succinate dehydrogenase iron-sulfur subunit: frdB (BZ21_3782); succinate dehydrogenase subunit C: frdC (BZ21_3781); succinate dehydrogenase subunit D: frdD (BZ21_3780).
  (S)-Lactate => Pyruvate. (S)-Lactate + 2 Ferricytochrome c <=> Pyruvate + 2 Ferrocytochrome c + 2 H+ (R00196, EC 1.1.2.3). Catalysed by L-lactate dehydrogenase (cytochrome): lldD (BZ21_918).
  Acetaldehyde <=> Acetyl-CoA. Acetaldehyde + CoA + NAD+ <=> Acetyl-CoA + NADH + H+ (R00228, EC 1.2.1.10). Catalysed by acetaldehyde dehydrogenase / alcohol dehydrogenase: adhE (BZ21_1384).
  Acetaldehyde <=> Acetate. Acetaldehyde + NADP+ + H2O <=> Acetate + NADPH + H+ (R00711, EC 1.2.1.-). Catalysed by aldehyde dehydrogenase: BZ21_1478.
  Ethanol <=> Acetaldehyde. Ethanol + NAD+ <=> Acetaldehyde + NADH + H+ (R00754, EC 1.1.1.1). Catalysed by S-(hydroxymethyl)glutathione dehydrogenase / alcohol dehydrogenase: BZ21_855; acetaldehyde dehydrogenase / alcohol dehydrogenase: adhE; alcohol dehydrogenase: fucO (BZ21_3752).
  (R)-S-Lactoylglutathione => (R)-Lactate. (R)-S-Lactoylglutathione + H2O <=> Glutathione + (R)-Lactate (R01736, EC 3.1.2.6). Catalysed by hydroxyacylglutathione hydrolase: gloB (BZ21_2274), BZ21_711.
  (R)-S-Lactoylglutathione <=> Methylglyoxal. (R)-S-Lactoylglutathione <=> Glutathione + Methylglyoxal (R02530, EC 4.4.1.5). Catalysed by lactoylglutathione lyase: gloA (BZ21_1577).

[Other genes on the map]
  BZ21_3267: D-isomer specific 2-hydroxyacid dehydrogenase, NAD binding domain protein [K00090; EC 1.1.1.79, 1.1.1.81, 1.1.1.215]

[Compounds on the reference map, across all species]
Pyruvate; Acetyl-CoA; Acetate; Oxaloacetate; Succinate; Formate; Thiamin diphosphate; Phosphoenolpyruvate; Malonyl-CoA; Acetaldehyde; Fumarate; (S)-Malate; (S)-Lactate; Acetyl phosphate; (R)-Lactate; Acetoacetyl-CoA; (S)-Lactaldehyde; Ethanol; Methylglyoxal; (R)-Lactaldehyde; (R)-2-Hydroxybutane-1,2,4-tricarboxylate; (R)-2-Ethylmalate; alpha-Isopropylmalate; Acetylenedicarboxylate; (R)-S-Lactoylglutathione; 2-Hydroxyethylenedicarboxylate; 2-(alpha-Hydroxyethyl)thiamine diphosphate; Acetyl adenylate; 2-Propylmalate; Enzyme N6-(lipoyl)lysine; Enzyme N6-(dihydrolipoyl)lysine; [Dihydrolipoyllysine-residue acetyltransferase] S-acetyldihydrolipoyllysine

[Modules complete in this genome]
  Phosphate acetyltransferase-acetate kinase pathway, acetyl-CoA => acetate (M00579)
  CAM (Crassulacean acid metabolism), dark (M00168)
  Pyruvate oxidation, pyruvate => acetyl-CoA (M00307)

[Related pathways]
  Glycolysis / Gluconeogenesis; Citrate cycle (TCA cycle); Fatty acid biosynthesis; Alanine, aspartate and glutamate metabolism; Glycine, serine and threonine metabolism; Valine, leucine and isoleucine biosynthesis; Lysine biosynthesis; Glyoxylate and dicarboxylate metabolism; Propanoate metabolism; Butanoate metabolism; Nicotinate and nicotinamide metabolism
